One subsystem of SRR9206489.asm1 (Gibbons-Lab/2021_microbiome_course_data), a genome-scale metabolic model of an organism or community that the file does not name: 43 reactions and 30 genes.
The model file names no subsystems; reactions are grouped by the subsystem or pathway that their identifiers have in BiGG, VMH, KEGG or MetaCyc, so a group may be only a fragment of its pathway.

reaction | equation | compartment | EC | gene rule | PMID
L arabinitol transport via passive diffusion | L Arabinitol [extracellular space] ⇌ L Arabinitol [cytosol] | several | - | - | -
Acetaldehyde reversible transport | Acetaldehyde [extracellular space] ⇌ Acetaldehyde [cytosol] | several | - | none (spontaneous) | -
Transport of N-Acetyl-L-Glutamate, Diffusion | N-Acetyl-L-glutamate [cytosol] ⇌ N-Acetyl-L-glutamate [extracellular space] | several | - | - | -
L alanine reversible transport via proton symport | L-Alanine [extracellular space] + H+ [extracellular space] → L-Alanine [cytosol] + H+ [cytosol] | several | - | k141_7_29 | -
Alanine-Sodium symporter | L-Alanine [extracellular space] + Sodium [extracellular space] → L-Alanine [cytosol] + Sodium [cytosol] | several | - | k141_67_59 or k141_7_29 | -
L-asparagine transport in via sodium symport | L-Asparagine [extracellular space] + Sodium [extracellular space] → L-Asparagine [cytosol] + Sodium [cytosol] | several | - | k141_67_59 | -
Benzoate transport (diffusion) | Benzoate [extracellular space] ⇌ Benzoate [cytosol] | several | - | none (spontaneous) | -
CAATPS | ATP [cytosol] + 2 Calcium [cytosol] + H2O [cytosol] → ADP [cytosol] + 2 Calcium [extracellular space] + H+ [extracellular space] + Phosphate [cytosol] | several | - | k141_26_26 | -
CO2 transporter via diffusion | CO2 [extracellular space] ⇌ CO2 [cytosol] | several | - | none (spontaneous) | -
Deoxyribose transport via ABC system | ATP [cytosol] + Deoxyribose [extracellular space] + H2O [cytosol] → ADP [cytosol] + Deoxyribose [cytosol] + H+ [cytosol] + Phosphate [cytosol] | several | - | k141_121_11 | -
D lactate transport via proton symport | H+ [extracellular space] + D-Lactate [extracellular space] → H+ [cytosol] + D-Lactate [cytosol] | several | - | k141_57_57 | -
Iron  II  transport | Fe2+ [extracellular space] → Fe2+ [cytosol] | several | - | k141_121_2 or k141_21_19 or k141_7_38 or k141_98_10 | -
Glycoaldehydye reversible transport | Glycolaldehyde [extracellular space] ⇌ Glycolaldehyde [cytosol] | several | - | - | -
D-glucose transport in via proton symport | D-Glucose [extracellular space] + H+ [extracellular space] → D-Glucose [cytosol] + H+ [cytosol] | several | - | k141_116_6 or k141_67_83 | -
Glyceraldehyde facilitated diffusion | D-Glyceraldehyde [extracellular space] ⇌ D-Glyceraldehyde [cytosol] | several | - | k141_72_165 | -
Glycolate transport via diffusion | Glycolate [extracellular space] ⇌ Glycolate [cytosol] | several | - | - | -
Glycolate transport via proton symport, reversible | Glycolate [extracellular space] + H+ [extracellular space] → Glycolate [cytosol] + H+ [cytosol] | several | - | k141_57_57 | -
Glycerol transport via channel | Glycerol [cytosol] ⇌ Glycerol [extracellular space] | several | - | k141_72_165 | -
Glycine reversible transport via proton symport | Glycine [extracellular space] + H+ [extracellular space] → Glycine [cytosol] + H+ [cytosol] | several | - | k141_7_29 | -
Glycine transport via sodium symport | Glycine [extracellular space] + Sodium [extracellular space] → Glycine [cytosol] + Sodium [cytosol] | several | - | k141_67_59 | -
Guanine transport | Guanine [extracellular space] ⇌ Guanine [cytosol] | several | - | k141_54_119 | -
H2O transport via diffusion | H2O [extracellular space] ⇌ H2O [cytosol] | several | - | k141_116_6 or k141_72_165 or k141_74_149 (can also be spontaneous) | -
Potassium reversible transport  via proton symport | H+ [extracellular space] + Potassium [extracellular space] → H+ [cytosol] + Potassium [cytosol] | several | - | k141_105_3 or (k141_105_3 and k141_50_3) | -
Lactose transport via proton symport | H+ [extracellular space] + Lactose [extracellular space] → H+ [cytosol] + Lactose [cytosol] | several | - | - | -
L lactate reversible transport via proton symport | H+ [extracellular space] + L-Lactate [extracellular space] → H+ [cytosol] + L-Lactate [cytosol] | several | - | k141_57_57 | -
D mannose transport in via proton symport | H+ [extracellular space] + D-Mannose [extracellular space] → H+ [cytosol] + D-Mannose [cytosol] | several | - | k141_75_38 or k141_86_66 | -
Sodium transport (uniport) | Sodium [extracellular space] → Sodium [cytosol] | several | - | k141_116_6 or k141_22_58 | -
Sodium proton antiporter  HNA is 11 | H+ [extracellular space] + Sodium [cytosol] → H+ [cytosol] + Sodium [extracellular space] | several | - | k141_123_6 or k141_37_7 or k141_72_107 or k141_82_52 | -
Ammonia reversible transport | Ammonium [extracellular space] ⇌ Ammonium [cytosol] | several | - | k141_50_8 | -
NO transport (diffusion) | Nitric oxide [extracellular space] ⇌ Nitric oxide [cytosol] | several | - | - | -
Octadecenoate  n C181  transport in via uniport | Octadecenoate (n-C18:1) [extracellular space] ⇌ Octadecenoate (n-C18:1) [cytosol] | several | - | - | -
Phenylacetaldehyde transport  extracellular | Phenylacetaldehyde [cytosol] ⇌ Phenylacetaldehyde [extracellular space] | several | - | - | -
Heme transport | Protoheme [extracellular space] ⇌ Protoheme [cytosol] | several | - | - | -
Phosphate reversible transport via symport | H+ [extracellular space] + Phosphate [extracellular space] → H+ [cytosol] + Phosphate [cytosol] | several | - | k141_105_34 or k141_115_9 | -
L proline reversible transport via proton symport | H+ [extracellular space] + L-Proline [extracellular space] → H+ [cytosol] + L-Proline [cytosol] | several | - | k141_72_82 | -
Na+/Proline-L symporter | Sodium [extracellular space] + L-Proline [extracellular space] → Sodium [cytosol] + L-Proline [cytosol] | several | - | k141_22_58 | -
Putrescine/ornithine antiporter | Ornithine [cytosol] + Putrescine [extracellular space] ⇌ Ornithine [extracellular space] + Putrescine [cytosol] | several | - | - | -
Spermidine transport in via proton antiport | H+ [extracellular space] + Spermidine [cytosol] → H+ [cytosol] + Spermidine [extracellular space] | several | - | - | -
Succinate transport via proton symport | H+ [extracellular space] + Succinate [extracellular space] → H+ [cytosol] + Succinate [cytosol] | several | - | k141_76_7 | -
Thymine reversible transport via facilated diffusion | Thymine [extracellular space] ⇌ Thymine [cytosol] | several | - | k141_54_119 | -
Uracil transport via facilated diffusion | Uracil [extracellular space] ⇌ Uracil [cytosol] | several | - | k141_53_121 or k141_54_119 | -
Urea transport via facilitate diffusion | Urea [extracellular space] ⇌ Urea [cytosol] | several | - | k141_116_6 or k141_22_58 or k141_72_165 | -
D xylose reversible transport | D-Xylose [extracellular space] ⇌ D-Xylose [cytosol] | several | - | k141_54_436 | -

Subsystem: Transport, extracellular